One subsystem of RECON1 (escher/escher.github.io), a genome-scale metabolic model of Homo sapiens: 12 reactions and 25 genes.
The model file names no subsystems; reactions are grouped by the subsystem or pathway that their identifiers have in BiGG, VMH, KEGG or MetaCyc, so a group may be only a fragment of its pathway.

reaction | equation | compartment | EC | gene rule | PMID
histidase | L-Histidine => Urocanate + Ammonium | cytosol | - | HAL | -
urocanase | Urocanate + H2O => 4-Imidazolone-5-propanoate | cytosol | 4.2.1.49 | UROC1 | -
imidazolonepropionase | H2O + 4-Imidazolone-5-propanoate => h(c) + N-Formimidoyl-L-glutamate | cytosol | 3.5.2, 3.5.2.7 | - | -
Glutamate formimidoyltransferase | N-Formimidoyl-L-glutamate + 5,6,7,8-Tetrahydrofolate + h(c) => L-Glutamate + 5-Formiminotetrahydrofolate | cytosol | 2.1.2.5, 4.3.1.4 | FTCD or FTCD | -
histidine decarboxylase | L-Histidine + h(c) => CO2 + Histamine | cytosol | 4.1.1.22, 4.1.1.28 | DDC or HDC | -
Histaminase | O2 + H2O + Histamine => Imidazole-4-acetaldehyde + Hydrogen peroxide + Ammonium | cytosol | 1.4.3.22, 1.4.3.6 | AOC1 or AOC2 or AOC2 | -
Imidazole acetaldeyde dehydrogenase | H2O + Imidazole-4-acetaldehyde + NAD+ => Imidazole-4-acetate + 2 h(c) + NADH | cytosol | 1.2.1.3 | ALDH3A2 or ALDH7A1 or ALDH1A2 or ALDH1A2 or ALDH1A2 or ALDH1A1 or ALDH9A1 | -
phosphoribosylpyrophosphate synthetase | alpha-D-Ribose 5-phosphate + ATP <=> 5-Phospho-alpha-D-ribose 1-diphosphate + h(c) + AMP | cytosol | 2.7.6.1 | PRPS1 or PRPS2 or PRPS1L1 or PRPS1L1 | -
S-Adenosyl-L-methionine:histamine N-tele-methyltransferase | S-Adenosyl-L-methionine + Histamine => N-Methylhistamine + S-Adenosyl-L-homocysteine + h(c) | cytosol | 2.1.1.8 | HNMT | -
N-Methylhistamine:oxygen oxidoreductase (deaminating) | O2 + H2O + N-Methylhistamine => 3-Methylimidazole acetaldehyde + Hydrogen peroxide + Ammonium | cytosol | - | AOC2 or AOC2 or AOC3 or AOC1 | -
3-Methylimidazole acetaldehyde:NAD+ oxidoreductase | H2O + 3-Methylimidazole acetaldehyde + NAD+ => 2 h(c) + NADH + 3-Methylimidazoleacetic acid | cytosol | - | MAOB or ALDH3A1 or ALDH1A3 or ALDH3B1 or ALDH3B2 | -
Imidazole acetaldeyde dehydrogenase (mito) | Imidazole-4-acetaldehyde + H2O + NAD+ => Imidazole-4-acetate + NADH + 2 H+ | mitochondrion | 1.2.1.3 | ALDH4A1 or ALDH4A1 or ALDH2 or ALDH1B1 | -

Genes: FTCD, HAL, DDC, HDC, AOC1, AOC2, ALDH3A2, ALDH7A1, ALDH1A2, ALDH1A1, ALDH9A1, ALDH4A1, ALDH2, ALDH1B1, MAOB, ALDH3A1, ALDH1A3, ALDH3B1, ALDH3B2, AOC3, PRPS1, PRPS2, PRPS1L1, HNMT, UROC1

Subsystem: Histidine metabolism